Drug metabolism - cytochrome P450 in Bacteroides fragilis
Subsystem of 817.86 (emmamglass/PATHGENN), a genome-scale metabolic model of Bacteroides fragilis. It holds 4 reactions and 2 genes.
The model file names no subsystems; reactions are grouped by the subsystem or pathway that their identifiers have in BiGG, VMH, KEGG or MetaCyc, so a group may be only a fragment of its pathway.
The model names genes by KEGG entries, such as mrm:A7982_02346. These are probably homologs, not this organism's own genes.

- Aldophosphamide + GSH <=> 4-Glutathionyl cyclophosphamide + H2O in the cytosol. 4-Glutathionyl Cyclophosphamide Hydrolase (EC 2.5.1.18), encoded by mrm:A7982_02346.
- 2-Phenyl-1,3-propanediol monocarbamate + NAD <=> 3-Carbamoyl-2-phenylpropionaldehyde + NADH + H+ in the cytosol. 2-phenyl-1,3-propanediol monocarbamate:NAD+ oxidoreductase (EC 1.1.1.1), encoded by bfr:BF1290.
- 4-Hydroxy-5-phenyltetrahydro-1,3-oxazin-2-one + NAD => 5-Phenyl-1,3-oxazinane-2,4-dione + NADH + H+ in the cytosol. 4-hydroxy-5-phenyltetrahydro-1,3-oxazin-2-one:NAD+ oxidoreductase (EC 1.1.1.1), encoded by bfr:BF1290.
- NADH + H+ + Aldophosphamide <=> Alcophosphamide + NAD in the cytosol. alcophosphamide:NAD+ oxidoreductase (EC 1.1.1.1), encoded by bfr:BF1290.

Genes: mrm:A7982_02346, bfr:BF1290